AGORA2 Escherichia coli KTE172: Starch and sucrose metabolism
Organism: Escherichia coli KTE172
18 reactions and 15 genes.

1. Amylomaltase (maltotriose), EC 2.4.1.25
   Maltose + maltotriose -> D-glucose + Maltotetraose  (cytosol)
   Genes: G434_RS11410

2. Amylomaltase (maltotetraose), EC 2.4.1.25
   Maltose + Maltotetraose -> D-glucose + maltopentaose  (cytosol)
   Genes: G434_RS11410

3. Amylomaltase (maltopentaose), EC 2.4.1.25
   Maltose + maltopentaose -> D-glucose + Maltohexaose  (cytosol)
   Genes: G434_RS11410

4. Amylomaltase (maltohexaose), EC 2.4.1.25
   Maltose + Maltohexaose -> D-glucose + maltoheptaose  (cytosol)
   Genes: G434_RS11410

5. Maltodextrin phosphorylase (maltoheptaose), EC 2.4.1.1
   maltoheptaose + phosphate <-> D-Glucose 1-phosphate + Maltohexaose  (cytosol)
   Genes: G434_RS11405

6. Maltodextrin phosphorylase (maltopentaose), EC 2.4.1.1
   maltopentaose + phosphate <-> D-Glucose 1-phosphate + Maltotetraose  (cytosol)
   Genes: G434_RS11405

7. Maltodextrin phosphorylase (maltohexaose), EC 2.4.1.1
   Maltohexaose + phosphate <-> D-Glucose 1-phosphate + maltopentaose  (cytosol)
   Genes: G434_RS11405

8. 1,4-beta-D-Glucan glucohydrolase, reversible, EC 3.2.1.21
   cellobiose + H2O <-> 2 beta D-glucose  (cytosol)
   Genes: G434_RS17755

9. glycogen synthase (ADPGlc), EC 2.4.1.21
   ADP alpha-D-glucoside(2-) -> ADP + Glycogen + H+  (cytosol)
   Genes: G434_RS11320

10. glycogen phosphorylase
   Glycogen + phosphate -> D-Glucose 1-phosphate  (cytosol)
   Genes: G434_RS11405 or G434_RS11325

11. Alpha-Glucosidase, EC 3.2.1.20
   H2O + Maltose -> 2 D-glucose  (cytosol)
   Genes: G434_RS01745 or G434_RS03985

12. maltose-6-phosphate hydrolase, EC 3.2.1.122
   H2O + Maltose 6-phosphate -> D-Glucose 6-phosphate + D-glucose  (cytosol)
   Genes: G434_RS09805

13. alpha,alpha-trehalose-phosphate synthase (UDP-forming), EC 2.4.1.15
   D-Glucose 6-phosphate + UDPglucose -> H+ + alpha,alpha-Trehalose 6-phosphate + UDP  (cytosol)
   Genes: G434_RS19345

14. trehalose-6-phosphate hydrolase, EC 3.2.1.93
   H2O + alpha,alpha-Trehalose 6-phosphate -> D-Glucose 6-phosphate + D-glucose  (cytosol)
   Genes: G434_RS07120

15. trehalose-phosphatase, EC 3.1.3.12
   H2O + alpha,alpha-Trehalose 6-phosphate -> phosphate + Trehalose  (cytosol)
   Genes: G434_RS19340

16. Alpha, Alpha-Trehalase, EC 3.2.1.28
   H2O + Trehalose -> 2 D-glucose  (cytosol)
   Genes: G434_RS23240 or G434_RS10710

17. maltose O-acetyltransferase, EC 2.3.1.79
   Acetyl-CoA + Maltose <-> Acetyl-maltose + CoA  (cytosol)
   Genes: G434_RS03700

18. UDPglucose Pyrophosphohydrolase, EC 3.6.1.45, 3.6.1.8, 3.6.1.9
   H2O + UDPglucose -> D-Glucose 1-phosphate + 2 H+ + UMP  (cytosol)
   Genes: G434_RS03595

Genes: G434_RS11410, G434_RS17755, G434_RS11405, G434_RS11325, G434_RS11320, G434_RS01745, G434_RS03985, G434_RS09805, G434_RS03700, G434_RS07120, G434_RS19340, G434_RS19345, G434_RS23240, G434_RS10710, G434_RS03595